One subsystem of E. coli iJR904 (bioasp/meneco-pp), a genome-scale metabolic model of an organism or community that the file does not name: 87 reactions.
The model file names no subsystems; reactions are grouped by the subsystem or pathway that their identifiers have in BiGG, VMH, KEGG or MetaCyc, so a group may be only a fragment of its pathway.

Boundary reactions, cytosol, leaves the system: S-Adenosyl-4-methylthio-2-oxobutanoate.

Boundary reactions, extraorganism, both ways: 4-Aminobutanoate; Acetate; N-Acetyl-D-glucosamine; N-Acetyl-D-mannosamine; N-Acetylneuraminate; Adenine; Adenosine; Adenosylcobalamin; Allantoin; Arbutin C12H16O7; Biotin; Calcium; Cob(I)alamin; Cys Gly C5H10N2O3S; Citrate; CMP C9H12N3O8P; CO2; Co2+; L-Carnitine; Cytosine; Cyanate; Deoxyguanosine; Deoxyinosine; Dimethyl sulfide; Dopamine; Deoxyuridine; Ethanesulfonate; Formaldehyde; D-Fructuronate; Galactitol; D-Galacturonate; D-Glucosamine; D-Gluconate; D-Glucarate; D-Glucuronate; Glycine; Glycerol; Guanosine; Reduced glutathione; GTP C10H12N5O14P3; H2O; Hydrogen peroxide; Hydrogen sulfide; Mercury charged 2 Hg; Hypoxanthine; Indole; Myo-Inositol; Isethionic acid; Potassium; D-Mannose; Methanol; Manganese; Methanesulfonate; Sodium; Nickel; NMN C11H14N2O8P; Nitric oxide; Nitrate; Octadecanoate (n-C18:0); Octadecenoate (n-C18:1); Ornithine; Phosphate; Propionate (n-C3:0); Propanal; Phenylpropanoate; Phosphonate; Putrescine; Pyridoxal; Pyruvate; L-Rhamnose; Shikimate; Sulfite; Spermidine; Succinate; Sucrose C12H22O11; Sulfoacetate; Thiamin; Thymine C5H6N2O2; Trimethylamine; Trimethylamine N-oxide; Tyramine; Uracil; Urea CH4N2O; Uridine; Xanthosine; Zinc.

Subsystem: Exchange/demand reaction